AGORA2 Acinetobacter baumannii IS 143: Reactions with no subsystem
Organism: Acinetobacter baumannii IS 143
19 reactions and 7 genes.

1. ATP synthase (four protons for one ATP), periplasmatic
   ADP [cytosol] + 4 H+ [periplasm] + phosphate [cytosol] → ATP [cytosol] + H2O [cytosol] + 3 H+ [cytosol]

2. cytochrome oxidase bd (ubiquinol-8: 2 protons), periplasmatic
   2 H+ [cytosol] + 0.5 O2 [cytosol] + Ubiquinol-8 [cytosol] → H2O [cytosol] + 2 H+ [periplasm] + Ubiquinone-8 [cytosol]

3. FMNH2-dependent monooxygenase, EC 1.14.14.5
   Reduced FMN + Isethionic acid + O2 → FMN + glycolaldehyde + H2O + H+ + Sulfite  (cytosol)
   Genes: ACINIS143_RS21240

4. FMNH2-dependent monooxygenase (methanesulfonate), EC 1.14.14.34, 1.14.14.5, 1.14.14.
   Reduced FMN + methanesulfonate + O2 → formaldehyde + FMN + H2O + H+ + Sulfite  (cytosol)
   Genes: ACINIS143_RS21240

5. FMNH2-dependent monooxygenase (ethanesulfonate)
   ethanesulfonate + Reduced FMN + O2 → Acetaldehyde + FMN + H2O + H+ + Sulfite  (cytosol)
   Genes: ACINIS143_RS21240

6. FMNH2-dependent monooxygenase (butanesulfonate), EC 1.14.14.5
   butanesulfonate + Reduced FMN + O2 → Butanal + FMN + H2O + H+ + Sulfite  (cytosol)
   Genes: ACINIS143_RS21240

7. FMN-dependent monooxygenase (hexanesulfonate)
   Reduced FMN + hexanesulfonate + O2 → FMN + H2O + H+ + hexanal + Sulfite  (cytosol)
   Genes: ACINIS143_RS21240

8. FMNH2-dependent monooxygenase (sulfoacetate)
   Reduced FMN + O2 + sulfoacetate → FMN + glyoxylate + H2O + H+ + Sulfite  (cytosol)
   Genes: ACINIS143_RS21240

9. ferredoxin oxidoreductase, EC 1.18.1.2
   Reduced ferredoxin + NADP+ ⇌ Oxidized ferredoxin + H+ + NADPH  (cytosol)
   Genes: ACINIS143_RS07425 or ACINIS143_RS10345

10. hydrogenase (ubiquinone-8: 2 protons), periplasmatic
   Hydrogen [cytosol] + 2 H+ [cytosol] + Ubiquinone-8 [cytosol] → 2 H+ [periplasm] + Ubiquinol-8 [cytosol]

11. NADH dehydrogenase (ubiquinone-8 ), EC 1.6.5.3
   H+ + NADH + Ubiquinone-8 → NAD+ + Ubiquinol-8  (cytosol)
   Genes: ACINIS143_RS09690 or ACINIS143_RS23270

12. NADH dehydrogenase (ubiquinone-8 & 3.5 protons), periplasmatic
   4.5 H+ [cytosol] + NADH [cytosol] + Ubiquinone-8 [cytosol] → 3.5 H+ [periplasm] + NAD+ [cytosol] + Ubiquinol-8 [cytosol]

13. NADH dehydrogenase (demethylmenaquinone-8 & 0 protons), EC 1.6.5.3
   2-Demethylmenaquinone 8 + H+ + NADH → 2-Demethylmenaquinol 8 + NAD+  (cytosol)
   Genes: ACINIS143_RS23270 or ACINIS143_RS09690

14. nitrite Reductase (NADH), EC 1.7.1.15
   5 H+ + 3 NADH + Nitrite → 2 H2O + 3 NAD+ + Ammonium  (cytosol)
   Genes: 903911.3.872_49.peg or 903911.3.873_49.peg

15. Nitrite reductase (NADP), EC 1.7.1.4
   5 H+ + 3 NADPH + Nitrite → 2 H2O + 3 NADP+ + Ammonium  (cytosol)
   Genes: 903911.3.872_49.peg or 903911.3.873_49.peg

16. Cytochrome oxidase, proton pump (Menaquinol), periplasmatic
   4 H+ [cytosol] + Menaquinol 8 [cytosol] + 0.5 O2 [cytosol] → H2O [cytosol] + 4 H+ [periplasm] + Menaquinone 8 [cytosol]

17. NADH dehydrogenase (menaquinone-8 & 0 protons), EC 1.6.5.3
   H+ + Menaquinone 8 + NADH → Menaquinol 8 + NAD+  (cytosol)
   Genes: ACINIS143_RS23270 or ACINIS143_RS09690

18. cytochrome oxidase bd (menaquinol-8: 2 protons), periplasmatic
   2 H+ [cytosol] + Menaquinol 8 [cytosol] + 0.5 O2 [cytosol] → H2O [cytosol] + 2 H+ [periplasm] + Menaquinone 8 [cytosol]

19. bio1
   0.0030965 10-Formyltetrahydrofolate + 0.0030965 2-Demethylmenaquinone 8 + 0.0030965 5-Methyltetrahydrofolate + 0.0030965 acyl carrier protein + 0.025011 Peptidoglycan polymer (n subunits) + 0.0030965 Adenosylcobalamin + 0.42793 L-alanine + 0.0030965 S-Adenosyl-L-methionine + 0.2467 L-arginine + 0.20083 L-asparagine + 0.20083 L-aspartate + 40.1102 ATP + 0.0030965 calcium(2+) + 0.0030965 Chloride + 0.010648 cardiolipin (tetraoctadecanoyl, n-C18:0) + 0.010648 cardiolipin (14-methyl-hexadecanoyl, anteiso-C17) + 0.010648 cardiolipin (15-methyl-hexadecanoyl, iso-C17) + 0.0030965 CoA + 0.0030965 Co2+ + 0.025011 core oligosaccharide lipid A + 0.084104 CTP + 0.0030965 Cu2+ + 0.076147 L-cysteine + 0.019451 dATP + 0.012594 dCTP + 0.012594 dGTP + DNA replication + 0.02504 dTDP-L-rhamnose + 0.019451 dTTP + 0.0030965 FAD + 0.0030965 Fe2+ + 0.0030965 Fe3+ + 0.21909 L-glutamine + 0.21909 L-glutamate + 0.50987 Glycine + 0.0030965 Reduced glutathione + 0.13541 GTP + 35.5403 H2O + 0.079264 L-histidine + 0.2418 L-isoleucine + 0.0030965 potassium + 0.02504 KDO(2)-lipid IV(A) with laurate + 0.37539 L-leucine + 0.28544 L-lysine + 0.1278 L-methionine + 0.0030965 magnesium + 0.0030965 Mn2+ + 0.0030965 Menaquinone 8 + 0.0030965 NAD+ + 0.0030965 NADP+ + 0.010648 phosphatidylethanolamine (dioctadecanoyl, n-C18:0) + 0.010648 Phosphatidylethanolamine (14-methyl-hexadecanoyl, anteiso-C17) + 0.010648 Phosphatidylethanolamine (15-methyl-hexadecanoyl, iso-C17) + 0.010648 Phosphatidylglycerol (dioctadecanoyl, n-C18:0) + 0.010648 Phosphatidylglycerol (14-methyl-hexadecanoyl, anteiso-C17) + 0.010648 Phosphatidylglycerol (15-methyl-hexadecanoyl, iso-C17) + 0.15452 L-phenylalanine + 0.0030965 Protoheme + 0.18435 L-proline + Protein biosynthesis + 0.0030965 Putrescine + 0.0030965 Pyridoxal 5-phosphate + 0.0030965 Ubiquinone-8 + 0.0030965 Riboflavin + RNA transcription + 0.17946 L-serine + 0.0030965 Siroheme + 0.0030965 sulfate + 0.0030965 Spermidine + 0.0030965 5,6,7,8-Tetrahydrofolate + 0.0030965 Thiamine diphosphate + 0.21107 L-threonine + 0.047202 L-tryptophan + 0.12068 L-tyrosine + 0.025011 Undecaprenyl diphosphate + 0.090832 UTP + 0.35223 L-valine + 0.0030965 Zinc → 0.025011 Peptidoglycan polymer (n-1 subunits) + 40 ADP + 0.0030965 apoprotein + Produced biomass + 0.0030965 Cobinamide + 0.0030965 5,6-Dimethylbenzimidazole + 40 H+ + 39.9969 phosphate + 0.48461 Diphosphate  (cytosol)

Genes: ACINIS143_RS21240, ACINIS143_RS07425, ACINIS143_RS10345, ACINIS143_RS23270, ACINIS143_RS09690, 903911.3.872_49.peg, 903911.3.873_49.peg